Cardiolipin Biosynthesis CL(i-13:0/18:2(9Z,11Z)/i-13:0/i-15:0) (SMP0055073, PW055981)

Organism: Homo sapiens
Category: Disease

Summary
Cardiolipin (CL) is an important component of the inner mitochondrial membrane where it constitutes about 20% of the total lipid composition. It is essential for the optimal function of numerous enzymes that are involved in mitochondrial energy metabolism. (Wikipedia) Cardiolipin biosynthesis occurs mainly in the mitochondria, but there also exists an alternative synthesis route for CDP-diacylglycerol that takes place in the endoplasmic reticulum. This second route may supplement this pathway. All membrane-localized enzymes are coloured dark green in the image. First, dihydroxyacetone phosphate (or glycerone phosphate) from glycolysis is used by the cytosolic enzyme glycerol-3-phosphate dehydrogenase [NAD(+)] to synthesize sn-glycerol 3-phosphate. Second, the mitochondrial outer membrane enzyme glycerol-3-phosphate acyltransferase esterifies an acyl-group to the sn-1 position of sn-glycerol 3-phosphate to form 1-acyl-sn-glycerol 3-phosphate (lysophosphatidic acid or LPA). Third, the enzyme 1-acyl-sn-glycerol-3-phosphate acyltransferase converts LPA into phosphatidic acid (PA or 1,2-diacyl-sn-glycerol 3-phosphate) by esterifying an acyl-group to the sn-2 position of the glycerol backbone. PA is then transferred to the inner mitochondrial membrane to continue cardiolipin synthesis. Fourth, magnesium-dependent phosphatidate cytidylyltransferase catalyzes the conversion of PA into CDP-diacylglycerol. Fifth, CDP-diacylglycerol--glycerol-3-phosphate 3-phosphatidyltransferase synthesizes phosphatidylglycerophosphate (PGP). Sixth, phosphatidylglycerophosphatase and protein-tyrosine phosphatase dephosphorylates PGP to form phosphatidylglycerol (PG). Last, cardiolipin synthase catalyzes the synthesis of cardiolipin by transferring a phosphatidyl group from a second CDP-diacylglycerol to PG. It requires a divalent metal cation cofactor. Newly synthesized cardiolipins undergo remodeling, a process carried out by the enzyme tafazzin. A mutated tafazzin gene disrupts this post-synthetic remodeling and causes Barth syndrome (BTHS), an X-linked human disease (PMID: 16973164). BTHS patients seem to lack acyl specificity and consequently, many potential cardiolipin species can exist (PMID: 16226238).

Reactions
1. NADH + Dihydroxyacetone phosphate + Hydrogen Ion => NAD + Glycerol 3-phosphate; catalyst: Glycerol-3-phosphate dehydrogenase [NAD(+)], cytoplasmic (GPD1)
2. Isotridecanoyl-CoA + Glycerol 3-phosphate => Coenzyme A + LPA(i-13:0/0:0); catalyst: Glycerol-3-phosphate acyltransferase 1, mitochondrial (GPAM)
3. LPA(i-13:0/0:0) + (9Z,11Z)-Octadecadienoyl-CoA => PA(i-13:0/18:2(9Z,11Z)) + Coenzyme A; catalyst: 1-acyl-sn-glycerol-3-phosphate acyltransferase epsilon (AGPAT5)
4. PA(i-13:0/18:2(9Z,11Z)) + Cytidine triphosphate => CDP-DG(i-13:0/18:2(9Z,11Z)) + Pyrophosphate; catalyst: Phosphatidate cytidylyltransferase 2 (CDS2); EC 2.7.7.41
5. CDP-DG(i-13:0/18:2(9Z,11Z)) + Glycerol 3-phosphate => Cytidine monophosphate + PGP(i-13:0/18:2(9Z,11Z)); catalyst: CDP-diacylglycerol--glycerol-3-phosphate 3-phosphatidyltransferase, mitochondrial (PGS1); EC 2.7.8.5
6. Water + PGP(i-13:0/18:2(9Z,11Z)) => PG(i-13:0/18:2(9Z,11Z)) + Phosphate; catalyst: Phosphatidylglycerophosphatase and protein-tyrosine phosphatase 1 (PTPMT1)
7. PG(i-13:0/18:2(9Z,11Z)) + CDP-DG(i-13:0/i-15:0) => Cytidine monophosphate + CL(i-13:0/18:2(9Z,11Z)/i-13:0/i-15:0); catalyst: Cardiolipin synthase (CRLS1)

Linked pathways
Glycolysis via Dihydroxyacetone phosphate

Proteins
Phosphatidate cytidylyltransferase 2 (CDS2, O95674); Cardiolipin synthase (CRLS1, Q9UJA2); CDP-diacylglycerol--glycerol-3-phosphate 3-phosphatidyltransferase, mitochondrial (PGS1, Q32NB8); Glycerol-3-phosphate acyltransferase 1, mitochondrial (GPAM, Q9HCL2); Glycerol-3-phosphate dehydrogenase [NAD(+)], cytoplasmic (GPD1, P21695); Phosphatidylglycerophosphatase and protein-tyrosine phosphatase 1 (PTPMT1, Q8WUK0); 1-acyl-sn-glycerol-3-phosphate acyltransferase epsilon (AGPAT5, Q9NUQ2)

Metabolites
(9Z,11Z)-Octadecadienoyl-CoA; CDP-DG(i-13:0/18:2(9Z,11Z)); CDP-DG(i-13:0/i-15:0); CL(i-13:0/18:2(9Z,11Z)/i-13:0/i-15:0); Coenzyme A; Cytidine monophosphate; Cytidine triphosphate; Dihydroxyacetone phosphate; Glycerol 3-phosphate; Hydrogen Ion; Isotridecanoyl-CoA; LPA(i-13:0/0:0); NAD; NADH; PA(i-13:0/18:2(9Z,11Z)); PG(i-13:0/18:2(9Z,11Z)); PGP(i-13:0/18:2(9Z,11Z)); Phosphate; Pyrophosphate; Water

References
PMID 16678169, PMID 21173190, PMID 22409430, PMID 18238778, PMID 16460752, PMID 24549054, PMID 7772607, PMID 14702039, PMID 17974005